Path2Models BMID000000142535: Glyoxylate and dicarboxylate metabolism
Organism: Chlamydia trachomatis E/SW3
8 reactions and 5 genes.
The model assigns no subsystems; reactions are grouped by the KEGG pathway of their KEGG reaction, so a group may be only a fragment of its pathway. Arrows are two-way because the pipeline did not curate directions.

1. citrate hydro-lyase (cis-aconitate-forming), EC 4.2.1.3, 4.2.1.4
   H2O + cis-aconitate(3-) <-> citrate  (intracellular)
   KEGG R01325

2. acetyl-CoA:oxaloacetate C-acetyltransferase (thioester-hydrolysing), EC 2.3.3.1, 2.3.3.3, 4.1.3.7
   H2O + acetyl-CoA(4-) + oxaloacetate <-> H(+) + CoA + citrate  (intracellular)
   KEGG R00351

3. 10-Formyltetrahydrofolate amidohydrolase, EC 3.5.1.10
   H2O + 10-formyltetrahydrofolate(2-) <-> H(+) + formate + (6S)-5,6,7,8-tetrahydrofolate  (intracellular)
   KEGG R00944

4. 5,10-Methylenetetrahydrofolate:glycine hydroxymethyltransferase, EC 2.1.2.1
   (6R)-5,10-methylenetetrahydrofolate + H2O + glycine <-> L-serine + (6S)-5,6,7,8-tetrahydrofolate  (intracellular)
   Genes: ESW3_4401 or MetaCyc_GJU4_458_MONOMER
   KEGG R00945

5. L-Serine:glyoxylate aminotransferase, EC 2.6.1.45
   L-serine + glyoxylate <-> glycine + 3-hydroxypyruvate  (intracellular)
   Genes: ESW3_4401
   KEGG R00588

6. glycine synthase, EC 1.4.4.2, 1.8.1.4, 2.1.2.10
   glycine + (6S)-5,6,7,8-tetrahydrofolate + NAD(+) <-> NADH(2-) + CO(2) + NH4(+) + (6R)-5,10-methylenetetrahydrofolate  (intracellular)
   Genes: ESW3_2841 or MetaCyc_GJU4_588_MONOMER
   KEGG R01221

7. (S)-malate:NAD+ oxidoreductase, EC 1.1.1.299, 1.1.1.37, 1.1.1.38
   H(+) + NADH(2-) + oxaloacetate <-> NAD(+) + (S)-malate  (intracellular)
   Genes: ESW3_3811
   KEGG R00342

8. hydrogen-peroxide:hydrogen-peroxide oxidoreductase, EC 1.11.1.21, 1.11.1.6
   2 H2O + dioxygen <-> 2 hydrogen peroxide  (intracellular)
   KEGG R00009